Chlamydomonas_reinhardtii_SEED_model (Fxe/biomodels): Transport
Organism: Chlamydomonas reinhardtii
248 reactions and 30 genes.
The model file names no subsystems; reactions are grouped by the subsystem or pathway that their identifiers have in BiGG, VMH, KEGG or MetaCyc, so a group may be only a fragment of its pathway.

- K+ [extracellular_0] ⇌ K+ [cytosol_0]. Potassium uptake (EC 1.A.1.-.-), encoded by unknown gene.
- Glycine [stroma_0] ⇌ Glycine [cytosol_0]. Glycine transporter, encoded by unknown gene.
- Glycine [mitochondria_0] ⇌ Glycine [cytosol_0]. Glycine transporter, encoded by unknown gene.
- Glycine [peroxisome_0] ⇌ Glycine [cytosol_0]. Glycine transporter, encoded by unknown gene.
- L-Asparagine [stroma_0] ⇌ L-Asparagine [cytosol_0]. Asparagine uptake, encoded by unknown gene.
- L-Asparagine [mitochondria_0] ⇌ L-Asparagine [cytosol_0]. Asparagine uptake, encoded by unknown gene.
- L-Asparagine [peroxisome_0] ⇌ L-Asparagine [cytosol_0]. Asparagine uptake, encoded by unknown gene.
- L-Tryptophan [stroma_0] ⇌ L-Tryptophan [cytosol_0]. tryptophan uptake, encoded by unknown gene.
- L-Tryptophan [mitochondria_0] ⇌ L-Tryptophan [cytosol_0]. tryptophan uptake, encoded by unknown gene.
- L-Tryptophan [peroxisome_0] ⇌ L-Tryptophan [cytosol_0]. tryptophan uptake, encoded by unknown gene.
- Riboflavin [stroma_0] ⇌ Riboflavin [cytosol_0]. Riboflavin permease, encoded by unknown gene.
- Riboflavin [mitochondria_0] ⇌ Riboflavin [cytosol_0]. Riboflavin permease, encoded by unknown gene.
- Sulfate [extracellular_0] ⇌ Sulfate [cytosol_0]. sulfate permease, encoded by unknown gene.
- Sulfate [stroma_0] ⇌ Sulfate [cytosol_0]. sulfate permease, encoded by unknown gene.
- Sulfate [vacuole_0] ⇌ Sulfate [cytosol_0]. sulfate permease, encoded by unknown gene.
- L-Valine [stroma_0] ⇌ L-Valine [cytosol_0]. Branched chain amino acid:H+ symporter (Valine), encoded by unknown gene.
- L-Valine [mitochondria_0] ⇌ L-Valine [cytosol_0]. Branched chain amino acid:H+ symporter (Valine), encoded by unknown gene.
- L-Valine [peroxisome_0] ⇌ L-Valine [cytosol_0]. Branched chain amino acid:H+ symporter (Valine), encoded by unknown gene.
- H2O [extracellular_0] ⇌ H2O [cytosol_0]. H2Ot5, encoded by unknown gene.
- H2O [stroma_0] ⇌ H2O [cytosol_0]. H2Ot5, encoded by unknown gene.
- H2O [mitochondria_0] ⇌ H2O [cytosol_0]. H2Ot5, encoded by unknown gene.
- H2O [vacuole_0] ⇌ H2O [cytosol_0]. H2Ot5, encoded by unknown gene.
- H2O [peroxisome_0] ⇌ H2O [cytosol_0]. H2Ot5, encoded by unknown gene.
- CO2 [extracellular_0] ⇌ CO2 [cytosol_0]. CO2 transporter via diffusion, encoded by unknown gene.
- CO2 [stroma_0] ⇌ CO2 [cytosol_0]. CO2 transporter via diffusion d0, encoded by unknown gene.
- CO2 [mitochondria_0] ⇌ CO2 [cytosol_0]. CO2 transporter via diffusion m0, encoded by unknown gene.
- O2 [extracellular_0] ⇌ O2 [cytosol_0]. O2 transport via diffusion, encoded by unknown gene.
- O2 [stroma_0] ⇌ O2 [cytosol_0]. O2 transport via diffusion, encoded by unknown gene.
- O2 [mitochondria_0] ⇌ O2 [cytosol_0]. O2 transport via diffusion, encoded by unknown gene.
- O2 [peroxisome_0] ⇌ O2 [cytosol_0]. O2 transport via diffusion, encoded by unknown gene.
- Urea [extracellular_0] ⇌ Urea [cytosol_0]. Urea transport via facilitate diffusion, encoded by unknown gene.
- Urea [stroma_0] ⇌ Urea [cytosol_0]. Urea transport via facilitate diffusion, encoded by unknown gene.
- Urea [mitochondria_0] ⇌ Urea [cytosol_0]. Urea transport via facilitate diffusion, encoded by unknown gene.
- L-Arginine [stroma_0] ⇌ L-Arginine [cytosol_0]. L-arginine transport via diffusion (extracellular to periplasm), encoded by unknown gene.
- L-Arginine [mitochondria_0] ⇌ L-Arginine [cytosol_0]. L-arginine transport via diffusion (extracellular to periplasm), encoded by unknown gene.
- L-Arginine [peroxisome_0] ⇌ L-Arginine [cytosol_0]. L-arginine transport via diffusion (extracellular to periplasm), encoded by unknown gene.
- H+ [extracellular_0] + 2 Cl- [cytosol_0] ⇌ H+ [cytosol_0] + 2 Cl- [extracellular_0]. Chlorideproton antiport, encoded by unknown gene.
- CMP [stroma_0] ⇌ CMP [cytosol_0]. CMP transport via diffusion (extracellular to periplasm), encoded by unknown gene.
- CMP [mitochondria_0] ⇌ CMP [cytosol_0]. CMP transport via diffusion (extracellular to periplasm), encoded by unknown gene.
- CMP [vacuole_0] ⇌ CMP [cytosol_0]. CMP transport via diffusion (extracellular to periplasm), encoded by unknown gene.
- L-Cysteine [stroma_0] ⇌ L-Cysteine [cytosol_0]. L-cysteine transport via diffusion (extracellular to periplasm), encoded by unknown gene.
- L-Cysteine [mitochondria_0] ⇌ L-Cysteine [cytosol_0]. L-cysteine transport via diffusion (extracellular to periplasm), encoded by unknown gene.
- Formate [stroma_0] ⇌ Formate [cytosol_0]. formate transport via diffusion (extracellular to periplasm), encoded by unknown gene.
- Formate [mitochondria_0] ⇌ Formate [cytosol_0]. formate transport via diffusion (extracellular to periplasm), encoded by unknown gene.
- Formate [vacuole_0] ⇌ Formate [cytosol_0]. formate transport via diffusion (extracellular to periplasm), encoded by unknown gene.
- Formate [peroxisome_0] ⇌ Formate [cytosol_0]. formate transport via diffusion (extracellular to periplasm), encoded by unknown gene.
- L-Glutamate [stroma_0] ⇌ L-Glutamate [cytosol_0]. L-glutamate transport via diffusion (extracellular to periplasm), encoded by unknown gene.
- L-Glutamate [mitochondria_0] ⇌ L-Glutamate [cytosol_0]. L-glutamate transport via diffusion (extracellular to periplasm), encoded by unknown gene.
- L-Glutamate [peroxisome_0] ⇌ L-Glutamate [cytosol_0]. L-glutamate transport via diffusion (extracellular to periplasm), encoded by unknown gene.
- GTP [stroma_0] ⇌ GTP [cytosol_0]. GTP transport via diffusion (extracellular to periplasm), encoded by unknown gene.
- GTP [mitochondria_0] ⇌ GTP [cytosol_0]. GTP transport via diffusion (extracellular to periplasm), encoded by unknown gene.
- GTP [vacuole_0] ⇌ GTP [cytosol_0]. GTP transport via diffusion (extracellular to periplasm), encoded by unknown gene.
- H2S [stroma_0] ⇌ H2S [cytosol_0]. h2s transport (periplasm), encoded by unknown gene.
- H2S [mitochondria_0] ⇌ H2S [cytosol_0]. h2s transport (periplasm), encoded by unknown gene.
- Palmitate [stroma_0] ⇌ Palmitate [cytosol_0]. Hexadecanoate transport via facilitated irreversible diffusion (extracellular to periplasm), encoded by unknown gene.
- L-Histidine [stroma_0] ⇌ L-Histidine [cytosol_0]. L-histidine transport via diffusion (extracellular to periplasm), encoded by unknown gene.
- L-Histidine [mitochondria_0] ⇌ L-Histidine [cytosol_0]. L-histidine transport via diffusion (extracellular to periplasm), encoded by unknown gene.
- L-Histidine [peroxisome_0] ⇌ L-Histidine [cytosol_0]. L-histidine transport via diffusion (extracellular to periplasm), encoded by unknown gene.
- H+ [extracellular_0] ⇌ H+ [cytosol_0]. proton transport via diffusion (extracellular to periplasm), encoded by unknown gene.
- H+ [stroma_0] ⇌ H+ [cytosol_0]. proton transport via diffusion (extracellular to periplasm), encoded by unknown gene.
- H+ [mitochondria_0] ⇌ H+ [cytosol_0]. proton transport via diffusion (extracellular to periplasm), encoded by unknown gene.
- H+ [vacuole_0] ⇌ H+ [cytosol_0]. proton transport via diffusion (extracellular to periplasm), encoded by unknown gene.
- L-Isoleucine [stroma_0] ⇌ L-Isoleucine [cytosol_0]. L-isoleucine transport via diffusion (extracellular to periplasm), encoded by unknown gene.
- L-Isoleucine [mitochondria_0] ⇌ L-Isoleucine [cytosol_0]. L-isoleucine transport via diffusion (extracellular to periplasm), encoded by unknown gene.
- L-Isoleucine [peroxisome_0] ⇌ L-Isoleucine [cytosol_0]. L-isoleucine transport via diffusion (extracellular to periplasm), encoded by unknown gene.
- IMP [stroma_0] ⇌ IMP [cytosol_0]. IMP transport via diffusion (extracellular to periplasm), encoded by unknown gene.
- L-Leucine [stroma_0] ⇌ L-Leucine [cytosol_0]. L-leucine transport via diffusion (extracellular to periplasm), encoded by unknown gene.
- L-Leucine [mitochondria_0] ⇌ L-Leucine [cytosol_0]. L-leucine transport via diffusion (extracellular to periplasm), encoded by unknown gene.
- L-Leucine [peroxisome_0] ⇌ L-Leucine [cytosol_0]. L-leucine transport via diffusion (extracellular to periplasm), encoded by unknown gene.
- L-Lysine [stroma_0] ⇌ L-Lysine [cytosol_0]. L-lysine transport via diffusion (extracellular to periplasm), encoded by unknown gene.
- L-Lysine [mitochondria_0] ⇌ L-Lysine [cytosol_0]. L-lysine transport via diffusion (extracellular to periplasm), encoded by unknown gene.
- L-Lysine [peroxisome_0] ⇌ L-Lysine [cytosol_0]. L-lysine transport via diffusion (extracellular to periplasm), encoded by unknown gene.
- L-Methionine [stroma_0] ⇌ L-Methionine [cytosol_0]. L-methionine transport via diffusion (extracellular to periplasm), encoded by unknown gene.
- L-Methionine [mitochondria_0] ⇌ L-Methionine [cytosol_0]. L-methionine transport via diffusion (extracellular to periplasm), encoded by unknown gene.
- L-Methionine [peroxisome_0] ⇌ L-Methionine [cytosol_0]. L-methionine transport via diffusion (extracellular to periplasm), encoded by unknown gene.
- Nitrite [extracellular_0] ⇌ Nitrite [cytosol_0]. nitrite transport via diffusion (extracellular to periplasm), encoded by unknown gene.
- Nitrite [stroma_0] ⇌ Nitrite [cytosol_0]. nitrite transport via diffusion (extracellular to periplasm), encoded by unknown gene.
- Nitrite [mitochondria_0] ⇌ Nitrite [cytosol_0]. nitrite transport via diffusion (extracellular to periplasm), encoded by unknown gene.
- Nitrate [extracellular_0] ⇌ Nitrate [cytosol_0]. nitrate transport via diffusion (extracellular to periplasm), encoded by unknown gene.
- Nitrate [stroma_0] ⇌ Nitrate [cytosol_0]. nitrate transport via diffusion (extracellular to periplasm), encoded by unknown gene.
- Nitrate [mitochondria_0] ⇌ Nitrate [cytosol_0]. nitrate transport via diffusion (extracellular to periplasm), encoded by unknown gene.
- ocdca [stroma_0] ⇌ ocdca [cytosol_0]. Octadecanoate transport via facilitated irreversible diffusion (extracellular to periplasm), encoded by unknown gene.
- Ornithine [cytosol_0] ⇌ Ornithine [stroma_0]. ornithine transport via diffusion (extracellular to periplasm), encoded by unknown gene.
- Ornithine [cytosol_0] ⇌ Ornithine [mitochondria_0]. ornithine transport via diffusion (extracellular to periplasm), encoded by unknown gene.
- Ornithine [cytosol_0] ⇌ Ornithine [peroxisome_0]. ornithine transport via diffusion (extracellular to periplasm), encoded by unknown gene.
- Orotate [mitochondria_0] ⇌ Orotate [cytosol_0]. Orotate transport via diffusion (extracellular to periplasm), encoded by unknown gene.
- L-Phenylalanine [stroma_0] ⇌ L-Phenylalanine [cytosol_0]. L-phenylalanine transport via diffusion (extracellular to periplasm), encoded by unknown gene.
- L-Phenylalanine [mitochondria_0] ⇌ L-Phenylalanine [cytosol_0]. L-phenylalanine transport via diffusion (extracellular to periplasm), encoded by unknown gene.
- L-Phenylalanine [peroxisome_0] ⇌ L-Phenylalanine [cytosol_0]. L-phenylalanine transport via diffusion (extracellular to periplasm), encoded by unknown gene.
- Phosphate [extracellular_0] ⇌ Phosphate [cytosol_0]. phosphate transport via diffusion (extracellular to periplasm), encoded by unknown gene.
- Phosphate [stroma_0] ⇌ Phosphate [cytosol_0]. phosphate transport via diffusion (extracellular to periplasm), encoded by unknown gene.
- Phosphate [mitochondria_0] ⇌ Phosphate [cytosol_0]. phosphate transport via diffusion (extracellular to periplasm), encoded by unknown gene.
- L-Proline [stroma_0] ⇌ L-Proline [cytosol_0]. L-proline transport via diffusion (extracellular to periplasm), encoded by unknown gene.
- L-Proline [mitochondria_0] ⇌ L-Proline [cytosol_0]. L-proline transport via diffusion (extracellular to periplasm), encoded by unknown gene.
- L-Proline [peroxisome_0] ⇌ L-Proline [cytosol_0]. L-proline transport via diffusion (extracellular to periplasm), encoded by unknown gene.
- L-Serine [stroma_0] ⇌ L-Serine [cytosol_0]. L-serine transport via diffusion (extracellular to periplasm), encoded by unknown gene.
- L-Serine [mitochondria_0] ⇌ L-Serine [cytosol_0]. L-serine transport via diffusion (extracellular to periplasm), encoded by unknown gene.
- L-Serine [peroxisome_0] ⇌ L-Serine [cytosol_0]. L-serine transport via diffusion (extracellular to periplasm), encoded by unknown gene.
- Sucrose [extracellular_0] ⇌ Sucrose [cytosol_0]. sucrose transport transport via diffusion (extracellular to periplasm), encoded by unknown gene.
- Sucrose [stroma_0] ⇌ Sucrose [cytosol_0]. sucrose transport transport via diffusion (extracellular to periplasm), encoded by unknown gene.
- Sucrose [vacuole_0] ⇌ Sucrose [cytosol_0]. sucrose transport transport via diffusion (extracellular to periplasm), encoded by unknown gene.
- Thiamin [stroma_0] ⇌ Thiamin [cytosol_0]. Thiamine transport via diffusion (extracellular to periplasm), encoded by unknown gene.
- L-Threonine [stroma_0] ⇌ L-Threonine [cytosol_0]. L-threonine transport via diffusion (extracellular to periplasm), encoded by unknown gene.
- L-Threonine [mitochondria_0] ⇌ L-Threonine [cytosol_0]. L-threonine transport via diffusion (extracellular to periplasm), encoded by unknown gene.
- L-Threonine [peroxisome_0] ⇌ L-Threonine [cytosol_0]. L-threonine transport via diffusion (extracellular to periplasm), encoded by unknown gene.
- L-Tyrosine [stroma_0] ⇌ L-Tyrosine [cytosol_0]. L-tyrosine transport via diffusion (extracellular to periplasm), encoded by unknown gene.
- L-Tyrosine [mitochondria_0] ⇌ L-Tyrosine [cytosol_0]. L-tyrosine transport via diffusion (extracellular to periplasm), encoded by unknown gene.
- L-Tyrosine [peroxisome_0] ⇌ L-Tyrosine [cytosol_0]. L-tyrosine transport via diffusion (extracellular to periplasm), encoded by unknown gene.
- Uracil [stroma_0] ⇌ Uracil [cytosol_0]. uracil transport via diffusion (extracellular to periplasm), encoded by unknown gene.
- TTP [stroma_0] ⇌ TTP [cytosol_0]. dTTP reversible uniport, encoded by unknown gene.
- TTP [mitochondria_0] ⇌ TTP [cytosol_0]. dTTP reversible uniport, encoded by unknown gene.
- TTP [vacuole_0] ⇌ TTP [cytosol_0]. dTTP reversible uniport, encoded by unknown gene.
- Tetrahydrofolate [stroma_0] ⇌ Tetrahydrofolate [cytosol_0]. Transport of tetrahydrofolate mitochondrial d0, encoded by unknown gene.
- Tetrahydrofolate [mitochondria_0] ⇌ Tetrahydrofolate [cytosol_0]. Transport of tetrahydrofolate mitochondrial m0, encoded by unknown gene.
- Tetrahydrofolate [vacuole_0] ⇌ Tetrahydrofolate [cytosol_0]. Transport of tetrahydrofolate mitochondrial v0, encoded by unknown gene.
- Pyruvate [mitochondria_0] + H+ [mitochondria_0] ⇌ Pyruvate [cytosol_0] + H+ [cytosol_0]. Transport of pyruvate mitochondrial m0, encoded by unknown gene.
- NH3 [extracellular_0] ⇌ NH3 [cytosol_0]. NH3 mitochondrial transport, encoded by unknown gene.
- NH3 [stroma_0] ⇌ NH3 [cytosol_0]. NH3 mitochondrial transport, encoded by unknown gene.
- NH3 [mitochondria_0] ⇌ NH3 [cytosol_0]. NH3 mitochondrial transport, encoded by unknown gene.
- Citrate [stroma_0] + Isocitrate [cytosol_0] ⇌ Citrate [cytosol_0] + Isocitrate [stroma_0]. Tricarboxylate transport protein d0, encoded by unknown gene.
- Citrate [mitochondria_0] + Isocitrate [cytosol_0] ⇌ Citrate [cytosol_0] + Isocitrate [mitochondria_0]. Tricarboxylate transport protein m0, encoded by unknown gene.
- Citrate [peroxisome_0] + Isocitrate [cytosol_0] ⇌ Citrate [cytosol_0] + Isocitrate [peroxisome_0]. Tricarboxylate transport protein x0, encoded by unknown gene.
- S-Adenosyl-L-methionine [stroma_0] ⇌ S-Adenosyl-L-methionine [cytosol_0]. S-Adenosyl-L-methionine reversible transport, mitochondrial, encoded by unknown gene.
- S-Adenosyl-L-methionine [mitochondria_0] ⇌ S-Adenosyl-L-methionine [cytosol_0]. S-Adenosyl-L-methionine reversible transport, mitochondrial, encoded by unknown gene.
- S-Adenosyl-homocysteine [stroma_0] ⇌ S-Adenosyl-homocysteine [cytosol_0]. Transport of S adenosyl L homocysteine mitochondrial d0, encoded by unknown gene.
- S-Adenosyl-homocysteine [mitochondria_0] ⇌ S-Adenosyl-homocysteine [cytosol_0]. Transport of S adenosyl L homocysteine mitochondrial m0, encoded by unknown gene.
- 4-Hydroxybenzoate [mitochondria_0] ⇌ 4-Hydroxybenzoate [cytosol_0]. 4-Hydroxybenzoate mitochondrial transport, encoded by unknown gene.
- ABEE [stroma_0] ⇌ ABEE [cytosol_0]. 4-Aminobenzoate mitochondrial transport via diffusion, encoded by unknown gene.
- ABEE [mitochondria_0] ⇌ ABEE [cytosol_0]. 4-Aminobenzoate mitochondrial transport via diffusion, encoded by unknown gene.
- S-Dihydroorotate [stroma_0] ⇌ S-Dihydroorotate [cytosol_0]. (S)-Dihydrooroate nuclear transport, encoded by unknown gene.
- S-Dihydroorotate [mitochondria_0] ⇌ S-Dihydroorotate [cytosol_0]. (S)-Dihydrooroate nuclear transport, encoded by unknown gene.
- Glyoxalate [stroma_0] ⇌ Glyoxalate [cytosol_0]. glyoxylate transport, peroxisomal, encoded by unknown gene.
- Glyoxalate [mitochondria_0] ⇌ Glyoxalate [cytosol_0]. glyoxylate transport, peroxisomal, encoded by unknown gene.
- Glyoxalate [peroxisome_0] ⇌ Glyoxalate [cytosol_0]. glyoxylate transport, peroxisomal, encoded by unknown gene.
- CO [extracellular_0] ⇌ CO [cytosol_0]. CO transporter via diffusion, encoded by unknown gene.
- CO [stroma_0] ⇌ CO [cytosol_0]. CO transporter via diffusion, encoded by unknown gene.
- CO [mitochondria_0] ⇌ CO [cytosol_0]. CO transporter via diffusion, encoded by unknown gene.
- CO [vacuole_0] ⇌ CO [cytosol_0]. CO transporter via diffusion, encoded by unknown gene.
- CO [peroxisome_0] ⇌ CO [cytosol_0]. CO transporter via diffusion, encoded by unknown gene.
- H2CO3 [stroma_0] ⇌ H2CO3 [cytosol_0]. H2CO3 transport, encoded by unknown gene.
- H2CO3 [mitochondria_0] ⇌ H2CO3 [cytosol_0]. H2CO3 transport, encoded by unknown gene.
- H2CO3 [vacuole_0] ⇌ H2CO3 [cytosol_0]. H2CO3 transport, encoded by unknown gene.
- H2CO3 [peroxisome_0] ⇌ H2CO3 [cytosol_0]. H2CO3 transport, encoded by unknown gene.
- CoA [stroma_0] ⇌ CoA [cytosol_0]. CoA transporter, encoded by unknown gene.
- CoA [mitochondria_0] ⇌ CoA [cytosol_0]. CoA transporter, encoded by unknown gene.
- Nicotinamide [stroma_0] ⇌ Nicotinamide [cytosol_0]. Nicotinamide transport d0, encoded by unknown gene.
- Nicotinamide [mitochondria_0] ⇌ Nicotinamide [cytosol_0]. Nicotinamide transport m0, encoded by unknown gene.
- 2-Oxoglutarate [stroma_0] ⇌ 2-Oxoglutarate [cytosol_0]. EX_akg_e, encoded by unknown gene.
- 2-Oxoglutarate [mitochondria_0] ⇌ 2-Oxoglutarate [cytosol_0]. EX_akg_e, encoded by unknown gene.
- 2-Oxoglutarate [peroxisome_0] ⇌ 2-Oxoglutarate [cytosol_0]. EX_akg_e, encoded by unknown gene.
- Succinate [stroma_0] ⇌ Succinate [cytosol_0]. EX_succ_e, encoded by unknown gene.
- Succinate [mitochondria_0] ⇌ Succinate [cytosol_0]. EX_succ_e, encoded by unknown gene.
- Succinate [peroxisome_0] ⇌ Succinate [cytosol_0]. EX_succ_e, encoded by unknown gene.
- Fumarate [stroma_0] ⇌ Fumarate [cytosol_0]. EX_fum_e, encoded by unknown gene.
- Fumarate [mitochondria_0] ⇌ Fumarate [cytosol_0]. EX_fum_e, encoded by unknown gene.
- Fumarate [peroxisome_0] ⇌ Fumarate [cytosol_0]. EX_fum_e, encoded by unknown gene.
- Glycolate [stroma_0] ⇌ Glycolate [cytosol_0]. transport of glycolate [cytosol-extraorganism](passive), encoded by unknown gene.
- Glycolate [mitochondria_0] ⇌ Glycolate [cytosol_0]. transport of glycolate [cytosol-extraorganism](passive), encoded by unknown gene.
- Glycolate [peroxisome_0] ⇌ Glycolate [cytosol_0]. transport of glycolate [cytosol-extraorganism](passive), encoded by unknown gene.
- Acetyl-CoA [stroma_0] ⇌ Acetyl-CoA [cytosol_0]. acetyl-CoA transport, nuclear, encoded by unknown gene.
- Acetyl-CoA [mitochondria_0] ⇌ Acetyl-CoA [cytosol_0]. acetyl-CoA transport, nuclear, encoded by unknown gene.
- Farnesyldiphosphate [stroma_0] ⇌ Farnesyldiphosphate [cytosol_0]. farnesyl diphosphate transport (mitochondrial), encoded by unknown gene.
- NADP [stroma_0] ⇌ NADP [cytosol_0]. NADP transporter, encoded by unknown gene.
- NADP [mitochondria_0] ⇌ NADP [cytosol_0]. NADP transporter, encoded by unknown gene.
- NAD [stroma_0] ⇌ NAD [cytosol_0]. NAD plus transport Peroxisomal membrane d0, encoded by unknown gene.
- NAD [mitochondria_0] ⇌ NAD [cytosol_0]. NAD plus transport Peroxisomal membrane m0, encoded by unknown gene.
- Oxaloacetate [stroma_0] ⇌ Oxaloacetate [cytosol_0]. Oxaloacetate transport, encoded by unknown gene.
- Oxaloacetate [mitochondria_0] ⇌ Oxaloacetate [cytosol_0]. Oxaloacetate transport, encoded by unknown gene.
- Oxaloacetate [peroxisome_0] ⇌ Oxaloacetate [cytosol_0]. Oxaloacetate transport, encoded by unknown gene.
- NADH [mitochondria_0] + 5 H+ [mitochondria_0] + Ubiquinone-8 [mitochondria_0] → NAD [mitochondria_0] + 4 H+ [mitochondria_IMMem_0] + Ubiquinol-8 [mitochondria_0]. NADH dehydrogenase (ubiquinone-8 & 4 protons) (EC 1.6.5.3), encoded by (Cre16.g664600.t1.2 or Cre16.g664600.t1.2_CDS) or (Cre16.g679500.t1.2_CDS or Cre16.g679500.t1.2) or (Cre10.g434450.t1.2_CDS or Cre10.g434450.t1.2) or (Cre16.g681700.t2.1 or Cre03.g146247.t1.1 or Cre16.g681700.t1.1 or Cre16.g681700.t1.1_CDS or Cre03.g146247.t1.1_CDS or Cre16.g681700.t2.1_CDS) or (Cre03.g178250.t1.2 or Cre03.g178250.t1.2_CDS).
- 5'-Deoxyadenosine [stroma_0] ⇌ 5'-Deoxyadenosine [cytosol_0]. deoxyadenosine transport, encoded by unknown gene.
- 5'-Deoxyadenosine [mitochondria_0] ⇌ 5'-Deoxyadenosine [cytosol_0]. deoxyadenosine transport, encoded by unknown gene.
- Oleate [stroma_0] ⇌ Oleate [cytosol_0]. TRANS-RXNAVI-26408, encoded by unknown gene.
- L-Glutamine [stroma_0] ⇌ L-Glutamine [cytosol_0]. EX_gln_L_e, encoded by unknown gene.
- L-Glutamine [mitochondria_0] ⇌ L-Glutamine [cytosol_0]. EX_gln_L_e, encoded by unknown gene.
- L-Glutamine [peroxisome_0] ⇌ L-Glutamine [cytosol_0]. EX_gln_L_e, encoded by unknown gene.
- BIOT [mitochondria_0] ⇌ BIOT [cytosol_0]. TRANS-RXN0-240.cp, encoded by unknown gene.
- ATP [cytosol_0] + ADP [stroma_0] ⇌ ATP [stroma_0] + ADP [cytosol_0]. JM_Cre_737, encoded by unknown gene.
- ATP [cytosol_0] + ADP [mitochondria_0] ⇌ ATP [mitochondria_0] + ADP [cytosol_0]. JM_Cre_737, encoded by unknown gene.
- ATP [cytosol_0] + ADP [vacuole_0] ⇌ ATP [vacuole_0] + ADP [cytosol_0]. JM_Cre_737, encoded by unknown gene.
- beta-D-Glucose 6-phosphate [stroma_0] ⇌ beta-D-Glucose 6-phosphate [cytosol_0]. TRANS-RXNAVI-12503.ce, encoded by unknown gene.
- ATP [stroma_0] ⇌ ATP [cytosol_0]. ABC TRANSPORTER 1, encoded by unknown gene.
- ATP [mitochondria_0] ⇌ ATP [cytosol_0]. ABC TRANSPORTER 1, encoded by unknown gene.
- ATP [vacuole_0] ⇌ ATP [cytosol_0]. ABC TRANSPORTER 1, encoded by unknown gene.
- CTP [stroma_0] ⇌ CTP [cytosol_0]. CTP transport via diffusion, encoded by unknown gene.
- CTP [mitochondria_0] ⇌ CTP [cytosol_0]. CTP transport via diffusion, encoded by unknown gene.
- CTP [vacuole_0] ⇌ CTP [cytosol_0]. CTP transport via diffusion, encoded by unknown gene.
- UTP [stroma_0] ⇌ UTP [cytosol_0]. TRANS-RXNAVI-26378, encoded by unknown gene.
- UTP [mitochondria_0] ⇌ UTP [cytosol_0]. TRANS-RXNAVI-26378, encoded by unknown gene.
- UTP [vacuole_0] ⇌ UTP [cytosol_0]. TRANS-RXNAVI-26378, encoded by unknown gene.
- PPi [stroma_0] ⇌ PPi [cytosol_0]. PPI transport, encoded by unknown gene.
- PPi [mitochondria_0] ⇌ PPi [cytosol_0]. PPI transport, encoded by unknown gene.
- PPi [vacuole_0] ⇌ PPi [cytosol_0]. PPI transport, encoded by unknown gene.
- PPi [peroxisome_0] ⇌ PPi [cytosol_0]. PPI transport, encoded by unknown gene.
- NADH [stroma_0] ⇌ NADH [cytosol_0]. TRANS-RXNAVI-26920.ce, encoded by unknown gene.
- NADH [mitochondria_0] ⇌ NADH [cytosol_0]. TRANS-RXNAVI-26920.ce, encoded by unknown gene.
- hn [extracellular_0] ⇌ hn [stroma_0]. Ex16, encoded by unknown gene.
- AMP [mitochondria_0] ⇌ AMP [cytosol_0]. AMP transport via diffusion, encoded by unknown gene.
- Glyceraldehyde3-phosphate [stroma_0] ⇌ Glyceraldehyde3-phosphate [cytosol_0]. JM_Cre_725, encoded by unknown gene.
- Glyceraldehyde3-phosphate [mitochondria_0] ⇌ Glyceraldehyde3-phosphate [cytosol_0]. JM_Cre_725, encoded by unknown gene.
- Glyceraldehyde3-phosphate [peroxisome_0] ⇌ Glyceraldehyde3-phosphate [cytosol_0]. JM_Cre_725, encoded by unknown gene.
- Glycerone-phosphate [stroma_0] ⇌ Glycerone-phosphate [cytosol_0]. TCP8, encoded by unknown gene.
- Glycerone-phosphate [mitochondria_0] ⇌ Glycerone-phosphate [cytosol_0]. TCP8, encoded by unknown gene.
- Glycerone-phosphate [peroxisome_0] ⇌ Glycerone-phosphate [cytosol_0]. TCP8, encoded by unknown gene.
- 3-Phosphoglycerate [stroma_0] ⇌ 3-Phosphoglycerate [cytosol_0]. TPT APE2 ACCLIMATION OF PHOTOSYNTHESIS TO ENVIRONMENT d0, encoded by unknown gene.
- 3-Phosphoglycerate [mitochondria_0] ⇌ 3-Phosphoglycerate [cytosol_0]. TPT APE2 ACCLIMATION OF PHOTOSYNTHESIS TO ENVIRONMENT m0, encoded by unknown gene.
- 3-Phosphoglycerate [peroxisome_0] ⇌ 3-Phosphoglycerate [cytosol_0]. TPT APE2 ACCLIMATION OF PHOTOSYNTHESIS TO ENVIRONMENT x0, encoded by unknown gene.
- AMP [stroma_0] ⇌ AMP [cytosol_0]. AMP transport via diffusion, encoded by unknown gene.
- 10-Formyltetrahydrofolate [stroma_0] ⇌ 10-Formyltetrahydrofolate [cytosol_0]. 10-Formyltetrahydrofolate transport via diffusion, encoded by unknown gene.
- 10-Formyltetrahydrofolate [mitochondria_0] ⇌ 10-Formyltetrahydrofolate [cytosol_0]. 10-Formyltetrahydrofolate transport via diffusion, encoded by unknown gene.
- 10-Formyltetrahydrofolate [vacuole_0] ⇌ 10-Formyltetrahydrofolate [cytosol_0]. 10-Formyltetrahydrofolate transport via diffusion, encoded by unknown gene.
- Thiamine phosphate [stroma_0] ⇌ Thiamine phosphate [cytosol_0]. d0, encoded by unknown gene.
- Pyridoxine phosphate [stroma_0] ⇌ Pyridoxine phosphate [cytosol_0]. d0, encoded by unknown gene.
- Pyridoxine phosphate [mitochondria_0] ⇌ Pyridoxine phosphate [cytosol_0]. m0, encoded by unknown gene.
- Pyridoxine phosphate [peroxisome_0] ⇌ Pyridoxine phosphate [cytosol_0]. x0, encoded by unknown gene.
- Glycerate [stroma_0] ⇌ Glycerate [cytosol_0]. D-glycerate transport via diffusion, encoded by unknown gene.
- Glycerate [mitochondria_0] ⇌ Glycerate [cytosol_0]. D-glycerate transport via diffusion, encoded by unknown gene.
- Glycerate [peroxisome_0] ⇌ Glycerate [cytosol_0]. D-glycerate transport via diffusion, encoded by unknown gene.
- Chorismate [stroma_0] ⇌ Chorismate [cytosol_0]. JM_Cre_685, encoded by unknown gene.
- Chorismate [mitochondria_0] ⇌ Chorismate [cytosol_0]. JM_Cre_685, encoded by unknown gene.
- Chorismate [peroxisome_0] ⇌ Chorismate [cytosol_0]. JM_Cre_685, encoded by unknown gene.
- 5-Formyltetrahydrofolate [stroma_0] ⇌ 5-Formyltetrahydrofolate [cytosol_0]. d0, encoded by unknown gene.
- 5-Formyltetrahydrofolate [mitochondria_0] ⇌ 5-Formyltetrahydrofolate [cytosol_0]. m0, encoded by unknown gene.
- 5-Formyltetrahydrofolate [vacuole_0] ⇌ 5-Formyltetrahydrofolate [cytosol_0]. v0, encoded by unknown gene.
- NADPH [stroma_0] ⇌ NADPH [cytosol_0]. d0, encoded by unknown gene.
- NADPH [mitochondria_0] ⇌ NADPH [cytosol_0]. m0, encoded by unknown gene.
- DMAPP [stroma_0] ⇌ DMAPP [cytosol_0]. dimethylallyl-diphosphate transport, encoded by unknown gene.
- 6-O-phosphonato-beta-D-fructofuranose [stroma_0] ⇌ 6-O-phosphonato-beta-D-fructofuranose [cytosol_0]. beta fructose 6 phosphate transport chloroplast d0, encoded by unknown gene.
- 8-Amino-7-oxononanoate [mitochondria_0] ⇌ 8-Amino-7-oxononanoate [cytosol_0]. KAPA transport Peroxisomal membrane m0, encoded by unknown gene.
- 8-Amino-7-oxononanoate [peroxisome_0] ⇌ 8-Amino-7-oxononanoate [cytosol_0]. KAPA transport Peroxisomal membrane x0, encoded by unknown gene.
- 6-hydroxymethyl dihydropterin [mitochondria_0] ⇌ 6-hydroxymethyl dihydropterin [cytosol_0]. hydroxymethyldihydropterin transport Mitochondrial membrane m0, encoded by unknown gene.
- 5-Methyltetrahydrofolate [cytosol_0] ⇌ 5-Methyltetrahydrofolate [stroma_0]. 5-Methyltetrahydrofolate transport via diffusion, encoded by unknown gene.
- 5-Methyltetrahydrofolate [cytosol_0] ⇌ 5-Methyltetrahydrofolate [mitochondria_0]. 5-Methyltetrahydrofolate transport via diffusion, encoded by unknown gene.
- 5-Methyltetrahydrofolate [cytosol_0] ⇌ 5-Methyltetrahydrofolate [vacuole_0]. 5-Methyltetrahydrofolate transport via diffusion, encoded by unknown gene.
- 5-10-Methylenetetrahydrofolate [cytosol_0] ⇌ 5-10-Methylenetetrahydrofolate [stroma_0]. 5,10-Methylenetetrahydrofolate transport, diffusion, encoded by unknown gene.
- 5-10-Methylenetetrahydrofolate [cytosol_0] ⇌ 5-10-Methylenetetrahydrofolate [mitochondria_0]. 5,10-Methylenetetrahydrofolate transport, diffusion, encoded by unknown gene.
- 5-10-Methylenetetrahydrofolate [cytosol_0] ⇌ 5-10-Methylenetetrahydrofolate [vacuole_0]. 5,10-Methylenetetrahydrofolate transport, diffusion, encoded by unknown gene.
- 5-10-Methenyltetrahydrofolate [cytosol_0] ⇌ 5-10-Methenyltetrahydrofolate [stroma_0]. 5 10 Methylenyltetrahydrofolate Transport d0, encoded by unknown gene.
- 5-10-Methenyltetrahydrofolate [cytosol_0] ⇌ 5-10-Methenyltetrahydrofolate [mitochondria_0]. 5 10 Methylenyltetrahydrofolate Transport m0, encoded by unknown gene.
- 5-10-Methenyltetrahydrofolate [cytosol_0] ⇌ 5-10-Methenyltetrahydrofolate [vacuole_0]. 5 10 Methylenyltetrahydrofolate Transport v0, encoded by unknown gene.
- Hydrouracil [cytosol_0] ⇌ Hydrouracil [stroma_0]. Hydrouracil Transport d0, encoded by unknown gene.
- S-Adenosyl-4-methylthio-2-oxobutanoate [cytosol_0] ⇌ S-Adenosyl-4-methylthio-2-oxobutanoate [mitochondria_0]. S Adenosyl 4 methylthio 2 oxobutanoate Transport m0, encoded by unknown gene.
- Solanesyl diphosphate [cytosol_0] ⇌ Solanesyl diphosphate [stroma_0]. Solanesyl diphosphate Transport d0, encoded by unknown gene.
- Solanesyl diphosphate [cytosol_0] ⇌ Solanesyl diphosphate [mitochondria_0]. Solanesyl diphosphate Transport m0, encoded by unknown gene.
- 2,3-dimethoxy-5-methyl-6-[(2E,6E,10E,14E,18E,22E,26E,30E)-3,7,11,15,19,23,27,31,35-nonamethylhexatriaconta-2,6,10,14,18,22,26,30,34-nonaen-1-yl]benzene-1,4-diol [cytosol_0] ⇌ 2,3-dimethoxy-5-methyl-6-[(2E,6E,10E,14E,18E,22E,26E,30E)-3,7,11,15,19,23,27,31,35-nonamethylhexatriaconta-2,6,10,14,18,22,26,30,34-nonaen-1-yl]benzene-1,4-diol [mitochondria_0]. Ubiquinone 9 Transport m0, encoded by unknown gene.
- Plastoquinol-9 [cytosol_0] ⇌ Plastoquinol-9 [stroma_0]. Plastoquinone Transport d0, encoded by unknown gene.
- 2 H+ [mitochondria_0] + 2 Cytochrome c3+ [mitochondria_0] + Ubiquinol-8 [mitochondria_0] ⇌ 4 H+ [mitochondria_IMMem_0] + 2 Cytochrome c2+ [mitochondria_0] + Ubiquinone-8 [mitochondria_0]. cytochrome-c reductase (ubiquinol8: 4 protons translocated) (EC 1.10.2.2), encoded by (Cre12.g523850.t1.2 or Cre12.g523850.t1.2_CDS) or (Cre01.g051900.t1.2_CDS or Cre01.g051900.t1.2) or (Cre06.g262700.t1.1_CDS or Cre06.g262700.t1.1) or (Cre15.g638500.t1.2 or Cre15.g638500.t1.2_CDS).
- O2 [mitochondria_0] + 8 H+ [mitochondria_0] + 4 Cytochrome c2+ [mitochondria_0] → 2 H2O [mitochondria_0] + 4 H+ [mitochondria_IMMem_0] + 4 Cytochrome c3+ [mitochondria_0]. cytochrome c oxidase Complex IV, encoded by (Cre01.g049500.t1.2 or Cre03.g154350.t1.2_CDS or Cre01.g049500.t1.2_CDS or Cre03.g154350.t1.2) or (Cre04.g221700.t1.2 or Cre04.g221700.t1.2_CDS) or (Cre06.g304350.t1.2_CDS or Cre06.g304350.t1.2).